Dioxin degradation in Alicyclobacillus acidocaldarius subsp. acidocaldarius (strain ATCC 27009 / DSM 446 / 104-1A)
Subsystem of Path2Models BMID000000140735, a genome-scale metabolic model of Alicyclobacillus acidocaldarius subsp. acidocaldarius (strain ATCC 27009 / DSM 446 / 104-1A). It holds 8 reactions and 5 genes.
The model assigns no subsystems; reactions are grouped by the KEGG pathway of their KEGG reaction, so a group may be only a fragment of its pathway. Arrows are two-way because the pipeline did not curate directions.

- H(+) + NADH(2-) + acetyl-CoA(4-) ⇌ CoA + acetaldehyde + NAD(+) in the intracellular. acetaldehyde:NAD+ oxidoreductase (CoA-acetylating) (EC 1.2.1.10), encoded by Aaci_1620.
- pyruvate + acetaldehyde ⇌ 4-hydroxy-2-oxopentanoate in the intracellular. 4-hydroxy-2-oxopentanoate pyruvate-lyase (acetaldehyde-forming) (EC 4.1.3.39), encoded by Aaci_1619.
- H(+) + NADH(2-) + biphenyl + dioxygen ⇌ (1S,2R)-3-phenylcyclohexa-3,5-diene-1,2-diol + NAD(+) in the intracellular. biphenyl,NADH2:oxygen oxidoreductase (2,3-hydroxylating) (EC 1.14.12.18), encoded by Aaci_0991.
- H(+) + biphenyl + dioxygen + NADPH ⇌ (1S,2R)-3-phenylcyclohexa-3,5-diene-1,2-diol + NADP(+) in the intracellular. biphenyl,NADH:oxygen oxidoreductase (2,3-hydroxylating) (EC 1.14.12.18), encoded by Aaci_0991.
- H(+) + dioxygen + NADPH + 4-chlorobiphenyl ⇌ NADP(+) + (1S,2R)-3-(4-chlorophenyl)cyclohexa-3,5-diene-1,2-diol in the intracellular. R05262 (EC 1.14.12.18), encoded by Aaci_0991.
- H(+) + NADH(2-) + dioxygen + 4-chlorobiphenyl ⇌ (1S,2R)-3-(4-chlorophenyl)cyclohexa-3,5-diene-1,2-diol + NAD(+) in the intracellular. biphenyl,NADH:oxygen oxidoreductase (2,3-hydroxylating) (EC 1.14.12.18), encoded by Aaci_0991.
- (3E)-2-oxohex-3-enedioate ⇌ (3E)-2-oxohex-3-enedioate in the intracellular. R03966 (EC 5.3.2.-, 5.3.2.6), encoded by Aaci_1617.
- H(+) + (3E)-2-oxohex-3-enedioate ⇌ CO(2) + 2-Hydroxy-2,4-pentadienoate in the intracellular. 4-Oxalocrotonate carboxy-lyase (EC 4.1.1.77), encoded by Aaci_1618.

Genes: Aaci_1619, Aaci_1617, Aaci_1618, Aaci_1620, Aaci_0991